AGORA2 Streptococcus sanguinis ATCC 29667: Fructose and mannose metabolism
Organism: Streptococcus sanguinis ATCC 29667
12 reactions and 20 genes.

reaction | equation | compartment | EC | gene rule | PMID
ATP:erythritol 4-phosphotransferase | ATP + Erythritol ⇌ ADP + D-Erythritol 4-phosphate | cytosol | - | HMPREF8573_RS11505 or WP_002923454.1 | -
Fructose-2, 6-Bisphosphate 2-Phosphatase | beta-D-fructofuranose 2,6-bisphosphate(4-) + H2O → D-Fructose 6-phosphate + phosphate | cytosol | 3.1.3.46 | HMPREF8573_RS08560 | -
Mannose-6-Phosphate Isomerase | D-Mannose 6-phosphate ⇌ D-Fructose 6-phosphate | cytosol | 5.3.1.8 | WP_002925398.1 or HMPREF8573_RS06400 | -
Fucokinase | ATP + L-fucose → ADP + L-Fucose 1-phosphate + H+ | cytosol | 2.7.1.52 | HMPREF8573_RS07795 or WP_002924871.1 | -
Hexokinase (D-Mannose:ATP) | ATP + D-Mannose → ADP + H+ + D-Mannose 6-phosphate | cytosol | 2.7.1.1, 2.7.1.7 | - | -
Alpha-galactosidase (EC 3.2.1.22) | H2O + mannotriose (beta-1,4) ⇌ D-Galactose + Melibiose | cytosol | 3.2.1.22 | WP_002924991.1 or HMPREF8573_RS00680 or WP_002926699.1 or HMPREF8573_RS07400 | -
salicylaldehyde:NAD+ oxidoreductase | H2O + NAD+ + Salicylaldehyde ⇌ 2 H+ + NADH + Salicylic acid, o-Hydroxybenzoic acid | cytosol | - | WP_002924649.1 or HMPREF8573_RS08335 | -
xylose isomerase | D-glucose ⇌ D-Fructose | cytosol | 5.3.1.5 | HMPREF8573_RS03710 or WP_032908251.1 | -
Hexokinase (D-Fructose:ATP) | ATP + D-Fructose → ADP + D-Fructose 6-phosphate + H+ | cytosol | 2.7.1.1, 2.7.1.4 | - | -
Ketohexokinase | ATP + D-Fructose → ADP + D-Fructose 1-phosphate + H+ | cytosol | 2.7.1.3 | HMPREF8573_RS07575 | -
D-Fructose 1-Phosphate D-Glyceraldehyde-3-Phosphate-Lyase | D-Fructose 1-phosphate ⇌ Dihydroxyacetone phosphate + D-Glyceraldehyde | cytosol | 4.1.2.13 | HMPREF8573_RS04610 | -
Triokinase | ATP + D-Glyceraldehyde → ADP + Glyceraldehyde 3-phosphate + H+ | cytosol | 2.7.1.28 | WP_002925239.1 or HMPREF8573_RS11495 or HMPREF8573_RS06910 | -

Genes: HMPREF8573_RS11505, WP_002923454.1, HMPREF8573_RS04610, HMPREF8573_RS08560, HMPREF8573_RS07795, WP_002924871.1, HMPREF8573_RS07575, WP_002925398.1, HMPREF8573_RS06400, WP_002924991.1, HMPREF8573_RS00680, WP_002926699.1, HMPREF8573_RS07400, WP_002924649.1, HMPREF8573_RS08335, WP_002925239.1, HMPREF8573_RS11495, HMPREF8573_RS06910, HMPREF8573_RS03710, WP_032908251.1